Glycine, serine and threonine metabolism in Leptospira borgpetersenii
Subsystem of 174.80 (emmamglass/PATHGENN), a genome-scale metabolic model of Leptospira borgpetersenii. It holds 17 reactions and 22 genes.
The model file names no subsystems; reactions are grouped by the subsystem or pathway that their identifiers have in BiGG, VMH, KEGG or MetaCyc, so a group may be only a fragment of its pathway.
The model names genes by KEGG entries, such as lbj:LBJ_0538. These are probably homologs, not this organism's own genes.

reaction | equation | compartment | EC | gene rule | PMID
Aspartate Kinase | ATP + L-Aspartate ⇌ 4-Phospho-L-aspartate + ADP | cytosol | 2.7.2.4 | lbj:LBJ_0538 | -
Aspartate-Semialdehyde Dehydrogenase | NADPH + H+ + 4-Phospho-L-aspartate ⇌ L-Aspartate4-semialdehyde + NADP + Phosphate | cytosol | 1.2.1.11 | kci:CKCE_0405 or lbj:LBJ_4255 | -
Homoserine Dehydrogenase | NAD + L-Homoserine ⇌ NADH + H+ + L-Aspartate4-semialdehyde | cytosol | 1.1.1.3 | lbj:LBJ_2852 | -
Homoserine Dehydrogenase | NADP + L-Homoserine ⇌ NADPH + H+ + L-Aspartate4-semialdehyde | cytosol | 1.1.1.3 | lbj:LBJ_2852 | -
R09800 | Ectoine + H2O ⇌ (2S)-2-acetamido-4-aminobutanoate | cytosol | 3.5.4.44 | gai:IMCC3135_07185 or htq:FRZ44_08400 | -
ATP:L-homoserine O-phosphotransferase | ATP + L-Homoserine → O-Phospho-L-homoserine + ADP + H+ | cytosol | 2.7.1.39 | lbj:LBJ_1878 | -
O-Phospho-L-homoserine phospho-lyase (adding water) | H2O + O-Phospho-L-homoserine → L-Threonine + Phosphate | cytosol | 4.2.3.1, 4.2.99.2 | lbl:LBL_0563 | -
3Php Transaminase | phosphoserine + 2-Oxoglutarate ⇌ 3-Phosphonooxypyruvate + L-Glutamate | cytosol | 2.6.1.52 | lbj:LBJ_2753 | -
Phosphoglycerate Dehydrogenase | NAD + 3-Phosphoglycerate ⇌ NADH + H+ + 3-Phosphonooxypyruvate | cytosol | 1.1.1.95 | lwl:FHG68_08430 or lbl:LBL_1720 | -
Aminoacetone:Oxygen Oxidoreductase(Deaminating) | Aminoacetone + H2O + O2 → NH3 + H2O2 + 2-Oxopropanal | cytosol | 1.4.3.21, 1.4.3.4 | cthe:Chro_2389 | -
L-O-Phosphoserine phosphohydrolase | H2O + phosphoserine → Phosphate + L-Serine | cytosol | 3.1.3.3 | lbj:LBJ_1868 | -
Cdp-Diacylglycerol:L-Serine 3-Phosphatidyltransferase | L-Serine + CDP-diacylglycerol ⇌ CMP + H+ + ps_BS | cytosol | 2.7.8.8 | lbj:LBJ_1981 | -
Tryptophan Synthase | L-Serine + Indoleglycerol phosphate ⇌ H2O + L-Tryptophan + Glyceraldehyde3-phosphate | cytosol | 4.2.1.20 | lbj:LBJ_0914 or lbj:LBJ_0913 | -
5,10-Methylenetetrahydrofolate:glycine hydroxymethyltransferase | L-Serine + Tetrahydrofolate ⇌ H2O + Glycine + 5-10-Methylenetetrahydrofolate | cytosol | 2.1.2.1 | lbj:LBJ_2130 | -
Glycine-Cleavage Complex (Lipoylprotein), Mitochondrial | Glycine + H+ + Lipoylprotein ⇌ CO2 + S-Aminomethyldihydrolipoylprotein | cytosol | 1.4.4.2 | lbj:LBJ_2732 | -
S-Aminomethyldihydrolipoylprotein:(6S)-Tetrahydrofolate Aminomethyltransferase (Ammonia-Forming) | S-Aminomethyldihydrolipoylprotein + Tetrahydrofolate ⇌ NH3 + 5-10-Methylenetetrahydrofolate + Dihydrolipolprotein | cytosol | 2.1.2.10 | lbl:LBL_0340 | -
dihydrolipoylprotein:NAD+ oxidoreductase | Dihydrolipolprotein + NAD ⇌ Lipoylprotein + NADH + H+ | cytosol | 1.8.1.4 | lbj:LBJ_2037 or lbl:LBL_2121 or lbl:LBL_1389 | -